EMBL GEMs Actinomyces turicensis ACS 279 V Col4: Purine and Pyrimidine Biosynthesis
Organism: Actinomyces turicensis ACS 279 V Col4
21 reactions and 19 genes.
The model file names no subsystems; reactions are grouped by the subsystem or pathway that their identifiers have in BiGG, VMH, KEGG or MetaCyc, so a group may be only a fragment of its pathway.

reaction | equation | compartment | EC | gene rule | PMID
Adenylosuccinate synthase | L-Aspartate + GTP + IMP → N6-(1,2-Dicarboxyethyl)-AMP + GDP + 2 H+ + Phosphate | cytosol | 6.3.4.4 | WP_006680743.1 | -
Adenylsuccinate lyase | N6-(1,2-Dicarboxyethyl)-AMP ⇌ AMP + Fumarate | cytosol | 4.3.2.2 | WP_006680520.1 | -
Adenylosuccinate lyase | (S)-2-[5-Amino-1-(5-phospho-D-ribosyl)imidazole-4-carboxamido]succinate ⇌ 5-Amino-1-(5-Phospho-D-ribosyl)imidazole-4-carboxamide + Fumarate | cytosol | 4.3.2.2 | WP_006680520.1 | -
Phosphoribosylaminoimidazolecarboxamide formyltransferase | 10-Formyltetrahydrofolate + 5-Amino-1-(5-Phospho-D-ribosyl)imidazole-4-carboxamide ⇌ 5-Formamido-1-(5-phospho-D-ribosyl)imidazole-4-carboxamide + 5,6,7,8-Tetrahydrofolate | cytosol | 2.1.2.3 | WP_006681535.1 | -
IMP cyclohydrolase | H2O + IMP ⇌ 5-Formamido-1-(5-phospho-D-ribosyl)imidazole-4-carboxamide | cytosol | 3.5.4.10 | WP_006681535.1 | -
Phosphoribosylglycinamide formyltransferase | 10-Formyltetrahydrofolate + N1-(5-Phospho-D-ribosyl)glycinamide ⇌ N2-Formyl-N1-(5-phospho-D-ribosyl)glycinamide + H+ + 5,6,7,8-Tetrahydrofolate | cytosol | 2.1.2.2 | WP_006681058.1 | -
Phosphoribosylformylglycinamidine synthase | ATP + N2-Formyl-N1-(5-phospho-D-ribosyl)glycinamide + L-Glutamine + H2O → ADP + 2-(Formamido)-N1-(5-phospho-D-ribosyl)acetamidine + L-Glutamate + H+ + Phosphate | cytosol | 6.3.5.3 | WP_006680296.1 and WP_006680297.1 | -
Phosphoribosylaminoimidazole synthase | ATP + 2-(Formamido)-N1-(5-phospho-D-ribosyl)acetamidine → ADP + 5-amino-1-(5-phospho-D-ribosyl)imidazole + 2 H+ + Phosphate | cytosol | 6.3.3.1 | WP_006680712.1 | -
Aspartate carbamoyltransferase | L-Aspartate + Carbamoyl phosphate → N-Carbamoyl-L-aspartate + H+ + Phosphate | cytosol | 2.1.3.2 | WP_006680993.1 | -
Dihydroorotase | (S)-Dihydroorotate + H2O ⇌ N-Carbamoyl-L-aspartate + H+ | cytosol | 3.5.2.3 | WP_006680994.1 | -
CTP synthase (glutamine) | ATP + L-Glutamine + H2O + UTP → ADP + CTP + L-Glutamate + 2 H+ + Phosphate | cytosol | 6.3.4.2 | WP_050998789.1 | -
Dihydoorotic acid dehydrogenase (quinone8) | (S)-Dihydroorotate + Ubiquinone-8 → Orotate + Ubiquinol-8 | cytosol | - | WP_006681205.1 | -
Orotate phosphoribosyltransferase | Orotidine 5'-phosphate + Diphosphate ⇌ Orotate + 5-Phospho-alpha-D-ribose 1-diphosphate | cytosol | 2.4.2.10 | WP_006680248.1 | -
Glutamine phosphoribosyldiphosphate amidotransferase | L-Glutamine + H2O + 5-Phospho-alpha-D-ribose 1-diphosphate → L-Glutamate + Diphosphate + 5-Phospho-beta-D-ribosylamine | cytosol | 2.4.2.14 | WP_006681666.1 or WP_040318359.1 | -
Phosphoribosylglycinamide synthase | ATP + Glycine + 5-Phospho-beta-D-ribosylamine ⇌ ADP + N1-(5-Phospho-D-ribosyl)glycinamide + H+ + Phosphate | cytosol | 6.3.4.13 | WP_006680300.1 | -
GAR transformylase-T | ATP + Formate + N1-(5-Phospho-D-ribosyl)glycinamide → ADP + N2-Formyl-N1-(5-phospho-D-ribosyl)glycinamide + H+ + Phosphate | cytosol | 2.1.2.- | WP_006681058.1 | -
Dihydroorotic acid (menaquinone-8) | (S)-Dihydroorotate + Menaquinone 8 → Menaquinol 8 + Orotate | cytosol | - | WP_006681205.1 | -
IMP dehydrogenase | H2O + IMP + NAD+ → H+ + NADH + Xanthosine 5'-phosphate | cytosol | 1.1.1.205 | WP_006681442.1 | -
GMP synthase | ATP + L-Glutamine + H2O + Xanthosine 5'-phosphate → AMP + L-Glutamate + GMP + 2 H+ + Diphosphate | cytosol | 6.3.5.2 | WP_006681533.1 | -
Orotidine-5'-phosphate decarboxylase | H+ + Orotidine 5'-phosphate → CO2 + UMP | cytosol | 4.1.1.23 | WP_006680997.1 | -
Phosphoribosylaminoimidazolesuccinocarboxamide synthase | 5-amino-1-(5-phospho-D-ribosyl)imidazole-4-carboxylate + L-Aspartate + ATP → (S)-2-[5-Amino-1-(5-phospho-D-ribosyl)imidazole-4-carboxamido]succinate + ADP + H+ + Phosphate | cytosol | 6.3.2.6 | WP_006680299.1 | -

Genes: WP_006680520.1, WP_006680743.1, WP_006681535.1, WP_006680993.1, WP_050998789.1, WP_006681205.1, WP_006680994.1, WP_006681058.1, WP_006681666.1, WP_040318359.1, WP_006681533.1, WP_006681442.1, WP_006680997.1, WP_006680248.1, WP_006680300.1, WP_006680712.1, WP_006680299.1, WP_006680296.1, WP_006680297.1